One subsystem of ModelinRefCondition_pgp182_9_12_c (bgoli/cbmpy-dev), a genome-scale metabolic model of an organism or community that the file does not name: 70 reactions.
The model file names no subsystems; reactions are grouped by the subsystem or pathway that their identifiers have in BiGG, VMH, KEGG or MetaCyc, so a group may be only a fragment of its pathway.

1. glutamine-fructose-6-phosphate transaminase, EC 2.6.1.16
   L-Glutamine + D-Fructose 6-phosphate => L-Glutamate + D-Glucosamine 6-phosphate  (cytosol)

2. phosphoglucosamine mutase, EC 5.4.2.10
   D-Glucosamine 1-phosphate <=> D-Glucosamine 6-phosphate  (cytosol)

3. glutamate racemase, EC 5.1.1.3
   D-Glutamate <=> L-Glutamate  (cytosol)

4. 3-oxoacyl-[acyl-carrier-protein] reductase (n-C4_0), EC 1.1.1.100
   H+ + Nicotinamide adenine dinucleotide phosphate - reduced + Acetoacetyl-ACP <=> (3R)-3-Hydroxyacyl-[acyl-carrier protein] + Nicotinamide adenine dinucleotide phosphate  (cytosol)

5. 3-hydroxyacyl-[acyl-carrier-protein] dehydratase (n-C4_0), EC 4.2.1.58
   (3R)-3-Hydroxyacyl-[acyl-carrier protein] => H2O + But-2-enoyl-[acyl-carrier protein]  (cytosol)

6. enoyl-[acyl-carrier-protein] reductase (NADPH) (n-C4_0), EC 2.3.1.86
   H+ + But-2-enoyl-[acyl-carrier protein] + Nicotinamide adenine dinucleotide phosphate - reduced => Nicotinamide adenine dinucleotide phosphate + Butyryl-ACP (n-C4_0ACP)  (cytosol)

7. 3-oxoacyl-[acyl-carrier-protein] synthase (n-C6_0), EC 2.3.1.86
   H+ + Malonyl-[acyl-carrier protein] + Butyryl-ACP (n-C4_0ACP) => CO2 + 3-Oxohexanoyl-[acyl-carrier protein] + acyl carrier protein  (cytosol)

8. 3-oxoacyl-[acyl-carrier-protein] reductase (n-C6_0), EC 1.1.1.100, 2.3.1.-, 2.3.1.85
   H+ + Nicotinamide adenine dinucleotide phosphate - reduced + 3-Oxohexanoyl-[acyl-carrier protein] <=> (R)-3-Hydroxyhexanoyl-[acyl-carrier protein] + Nicotinamide adenine dinucleotide phosphate  (cytosol)

9. 3-hydroxyacyl-[acyl-carrier-protein] dehydratase (n-C6_0), EC 2.3.1.-, 2.3.1.85, 2.3.1.86
   (R)-3-Hydroxyhexanoyl-[acyl-carrier protein] => H2O + trans-Hex-2-enoyl-[acyl-carrier protein]  (cytosol)

10. enoyl-[acyl-carrier-protein] reductase (NADPH) (n-C6_0), EC 2.3.1.86
   H+ + trans-Hex-2-enoyl-[acyl-carrier protein] + Nicotinamide adenine dinucleotide phosphate - reduced => Nicotinamide adenine dinucleotide phosphate + Hexanoyl-ACP (n-C6_0ACP)  (cytosol)

11. 3-oxoacyl-[acyl-carrier-protein] synthase (n-C8_0), EC 2.3.1.86
   H+ + Malonyl-[acyl-carrier protein] + Hexanoyl-ACP (n-C6_0ACP) => CO2 + 3-Oxooctanoyl-[acyl-carrier protein] + acyl carrier protein  (cytosol)

12. 3-oxoacyl-[acyl-carrier-protein] reductase (n-C8_0), EC 1.1.1.100, 2.3.1.-, 2.3.1.85
   H+ + Nicotinamide adenine dinucleotide phosphate - reduced + 3-Oxooctanoyl-[acyl-carrier protein] <=> (R)-3-Hydroxyoctanoyl-[acyl-carrier protein] + Nicotinamide adenine dinucleotide phosphate  (cytosol)

13. 3-hydroxyacyl-[acyl-carrier-protein] dehydratase (n-C8_0), EC 2.3.1.-, 2.3.1.85, 2.3.1.86
   (R)-3-Hydroxyoctanoyl-[acyl-carrier protein] => H2O + trans-Oct-2-enoyl-[acyl-carrier protein]  (cytosol)

14. enoyl-[acyl-carrier-protein] reductase (NADPH) (n-C8_0), EC 2.3.1.86
   H+ + trans-Oct-2-enoyl-[acyl-carrier protein] + Nicotinamide adenine dinucleotide phosphate - reduced => Nicotinamide adenine dinucleotide phosphate + Octanoyl-ACP (n-C8_0ACP)  (cytosol)

15. 3-oxoacyl-[acyl-carrier-protein] synthase (n-C10_0), EC 2.3.1.86
   H+ + Malonyl-[acyl-carrier protein] + Octanoyl-ACP (n-C8_0ACP) => CO2 + 3-Oxodecanoyl-[acyl-carrier protein] + acyl carrier protein  (cytosol)

16. 3-oxoacyl-[acyl-carrier-protein] reductase (n-C10_0), EC 1.1.1.100, 2.3.1.-, 2.3.1.85
   H+ + 3-Oxodecanoyl-[acyl-carrier protein] + Nicotinamide adenine dinucleotide phosphate - reduced <=> (R)-3-Hydroxydecanoyl-[acyl-carrier protein] + Nicotinamide adenine dinucleotide phosphate  (cytosol)

17. 3-hydroxyacyl-[acyl-carrier-protein] dehydratase (n-C10_0), EC 2.3.1.-, 2.3.1.85, 2.3.1.86
   (R)-3-Hydroxydecanoyl-[acyl-carrier protein] => H2O + trans-Dec-2-enoyl-[acyl-carrier protein]  (cytosol)

18. enoyl-[acyl-carrier-protein] reductase (NADPH) (n-C10_0), EC 2.3.1.86
   H+ + trans-Dec-2-enoyl-[acyl-carrier protein] + Nicotinamide adenine dinucleotide phosphate - reduced => Nicotinamide adenine dinucleotide phosphate + Decanoyl-ACP (n-C10_0ACP)  (cytosol)

19. 3-oxoacyl-[acyl-carrier-protein] synthase (n-C12_0), EC 2.3.1.86
   H+ + Malonyl-[acyl-carrier protein] + Decanoyl-ACP (n-C10_0ACP) => CO2 + 3-Oxododecanoyl-[acyl-carrier protein] + acyl carrier protein  (cytosol)

20. 3-oxoacyl-[acyl-carrier-protein] reductase (n-C12_0), EC 1.1.1.100, 2.3.1.-, 2.3.1.85
   H+ + Nicotinamide adenine dinucleotide phosphate - reduced + 3-Oxododecanoyl-[acyl-carrier protein] <=> (R)-3-Hydroxydodecanoyl-[acyl-carrier protein] + Nicotinamide adenine dinucleotide phosphate  (cytosol)

21. 3-hydroxyacyl-[acyl-carrier-protein] dehydratase (n-C12_0), EC 2.3.1.-, 2.3.1.85, 2.3.1.86
   (R)-3-Hydroxydodecanoyl-[acyl-carrier protein] => H2O + trans-Dodec-2-enoyl-[acyl-carrier protein]  (cytosol)

22. enoyl-[acyl-carrier-protein] reductase (NADPH) (n-C12_0), EC 2.3.1.86
   H+ + trans-Dodec-2-enoyl-[acyl-carrier protein] + Nicotinamide adenine dinucleotide phosphate - reduced => Nicotinamide adenine dinucleotide phosphate + Dodecanoyl-ACP (n-C12_0ACP)  (cytosol)

23. 3-oxoacyl-[acyl-carrier-protein] synthase (n-C14_0), EC 2.3.1.86
   H+ + Malonyl-[acyl-carrier protein] + Dodecanoyl-ACP (n-C12_0ACP) => CO2 + 3-Oxotetradecanoyl-[acyl-carrier protein] + acyl carrier protein  (cytosol)

24. 3-oxoacyl-[acyl-carrier-protein] reductase (n-C14_0), EC 1.1.1.100, 2.3.1.-, 2.3.1.85
   H+ + Nicotinamide adenine dinucleotide phosphate - reduced + 3-Oxotetradecanoyl-[acyl-carrier protein] => (R)-3-Hydroxytetradecanoyl-[acyl-carrier protein] + Nicotinamide adenine dinucleotide phosphate  (cytosol)

25. 3-hydroxyacyl-[acyl-carrier-protein] dehydratase (n-C14_0), EC 2.3.1.-, 2.3.1.85, 2.3.1.86
   (R)-3-Hydroxytetradecanoyl-[acyl-carrier protein] => H2O + trans-Tetradec-2-enoyl-[acyl-carrier protein]  (cytosol)

26. enoyl-[acyl-carrier-protein] reductase (NADPH) (n-C14_0), EC 2.3.1.86
   H+ + trans-Tetradec-2-enoyl-[acyl-carrier protein] + Nicotinamide adenine dinucleotide phosphate - reduced => Nicotinamide adenine dinucleotide phosphate + Myristoyl-ACP (n-C14_0ACP)  (cytosol)

27. 3-oxoacyl-[acyl-carrier-protein] synthase (n-C16_0), EC 2.3.1.86
   H+ + Malonyl-[acyl-carrier protein] + Myristoyl-ACP (n-C14_0ACP) => CO2 + 3-Oxohexadecanoyl-[acyl-carrier protein] + acyl carrier protein  (cytosol)

28. 3-oxoacyl-[acyl-carrier-protein] reductase (n-C16_0), EC 1.1.1.100, 2.3.1.-, 2.3.1.85
   H+ + Nicotinamide adenine dinucleotide phosphate - reduced + 3-Oxohexadecanoyl-[acyl-carrier protein] <=> R-3-hydroxypalmitoyl-[acyl-carrier protein] + Nicotinamide adenine dinucleotide phosphate  (cytosol)

29. 3-hydroxyacyl-[acyl-carrier-protein] dehydratase (n-C16_0), EC 2.3.1.-, 2.3.1.85, 2.3.1.86
   R-3-hydroxypalmitoyl-[acyl-carrier protein] => H2O + trans-Hexadec-2-enoyl-[acyl-carrier protein]  (cytosol)

30. enoyl-[acyl-carrier-protein] reductase (NADPH) (n-C16_0), EC 1.3.1.10
   H+ + trans-Hexadec-2-enoyl-[acyl-carrier protein] + Nicotinamide adenine dinucleotide phosphate - reduced => Nicotinamide adenine dinucleotide phosphate + Palmitoyl-ACP (n-C16_0ACP)  (cytosol)

31. 3-oxoacyl-[acyl-carrier-protein] synthase (n-C18_0), EC 2.3.1.41
   H+ + Malonyl-[acyl-carrier protein] + Palmitoyl-ACP (n-C16_0ACP) => CO2 + 3-Oxooctadecanoyl-[acyl-carrier protein] + acyl carrier protein  (cytosol)

32. 3-oxoacyl-[acyl-carrier-protein] reductase (n-C18_0), EC 1.1.1.100
   H+ + Nicotinamide adenine dinucleotide phosphate - reduced + 3-Oxooctadecanoyl-[acyl-carrier protein] => (R)-3-Hydroxyoctadecanoyl-[acyl-carrier protein] + Nicotinamide adenine dinucleotide phosphate  (cytosol)

33. 3-hydroxyacyl-[acyl-carrier-protein] dehydratase (n-C18_0), EC 2.3.1.-, 4.2.1.-, 4.2.1.61
   (R)-3-Hydroxyoctadecanoyl-[acyl-carrier protein] => H2O + trans-octadec-2-enoyl-[acyl-carrier protein]  (cytosol)

34. enoyl-[acyl-carrier-protein] reductase (NADPH) (n-C18_0), EC 1.3.1.10
   H+ + trans-octadec-2-enoyl-[acyl-carrier protein] + Nicotinamide adenine dinucleotide phosphate - reduced => Nicotinamide adenine dinucleotide phosphate + Octadecanoyl-ACP (n-C18_0ACP)  (cytosol)

35. trans-2-decenoyl-ACP isomerase
   trans-Dec-2-enoyl-[acyl-carrier protein] <=> cis-dec-3-enoyl-[acyl-carrier protein] (n-C10_1)  (cytosol)

36. 3-oxoacyl-[acyl-carrier-protein] synthase (n-C12_1), EC 2.3.1.41
   H+ + Malonyl-[acyl-carrier protein] + cis-dec-3-enoyl-[acyl-carrier protein] (n-C10_1) => CO2 + 3-oxo-cis-dodec-5-enoyl-[acyl-carrier protein] + acyl carrier protein  (cytosol)

37. 3-oxoacyl-[acyl-carrier-protein] reductase (n-C12_1), EC 1.1.1.100
   H+ + Nicotinamide adenine dinucleotide phosphate - reduced + 3-oxo-cis-dodec-5-enoyl-[acyl-carrier protein] => (R)-3-hydroxy-cis-dodec-5-enoyl-[acyl-carrier protein] + Nicotinamide adenine dinucleotide phosphate  (cytosol)

38. 3-hydroxyacyl-[acyl-carrier-protein] dehydratase (n-C12_1), EC 4.2.1.61
   (R)-3-hydroxy-cis-dodec-5-enoyl-[acyl-carrier protein] => H2O + trans-3-cis-5-dodecenoyl-[acyl-carrier protein]  (cytosol)

39. enoyl-[acyl-carrier-protein] reductase (NADPH) (n-C12_1), EC 1.3.1.10
   H+ + trans-3-cis-5-dodecenoyl-[acyl-carrier protein] + Nicotinamide adenine dinucleotide phosphate - reduced => Nicotinamide adenine dinucleotide phosphate + cis-dodec-5-enoyl-[acyl-carrier protein] (n-C12_1)  (cytosol)

40. 3-oxoacyl-[acyl-carrier-protein] synthase (n-C14_1), EC 2.3.1.41
   H+ + Malonyl-[acyl-carrier protein] + cis-dodec-5-enoyl-[acyl-carrier protein] (n-C12_1) => CO2 + 3-oxo-cis-myristol-7-eoyl-[acyl-carrier protein] + acyl carrier protein  (cytosol)

41. 3-oxoacyl-[acyl-carrier-protein] reductase (n-C14_1), EC 1.1.1.100
   H+ + Nicotinamide adenine dinucleotide phosphate - reduced + 3-oxo-cis-myristol-7-eoyl-[acyl-carrier protein] => (R)-3-hydroxy-cis-myristol-7-eoyl-[acyl-carrier protein] + Nicotinamide adenine dinucleotide phosphate  (cytosol)

42. 3-hydroxyacyl-[acyl-carrier-protein] dehydratase (n-C14_1), EC 4.2.1.61
   (R)-3-hydroxy-cis-myristol-7-eoyl-[acyl-carrier protein] => H2O + trans-3-cis-7-myristoleoyl-[acyl-carrier protein]  (cytosol)

43. enoyl-[acyl-carrier-protein] reductase (NADPH) (n-C14_1), EC 1.3.1.10
   H+ + trans-3-cis-7-myristoleoyl-[acyl-carrier protein] + Nicotinamide adenine dinucleotide phosphate - reduced => Nicotinamide adenine dinucleotide phosphate + cis-tetradec-7-enoyl-[acyl-carrier protein] (n-C14_1)  (cytosol)

44. 3-oxoacyl-[acyl-carrier-protein] synthase (n-C16_1), EC 2.3.1.41
   H+ + Malonyl-[acyl-carrier protein] + cis-tetradec-7-enoyl-[acyl-carrier protein] (n-C14_1) => CO2 + 3-oxo-cis-palm-9-eoyl-[acyl-carrier protein] + acyl carrier protein  (cytosol)

45. 3-oxoacyl-[acyl-carrier-protein] reductase (n-C16_1), EC 1.1.1.100
   H+ + Nicotinamide adenine dinucleotide phosphate - reduced + 3-oxo-cis-palm-9-eoyl-[acyl-carrier protein] => (R)-3-hydroxy-cis-palm-9-eoyl-[acyl-carrier protein] + Nicotinamide adenine dinucleotide phosphate  (cytosol)

46. 3-hydroxyacyl-[acyl-carrier-protein] dehydratase (n-C16_1), EC 4.2.1.61
   (R)-3-hydroxy-cis-palm-9-eoyl-[acyl-carrier protein] => H2O + trans-3-cis-9-palmitoleoyl-[acyl-carrier protein]  (cytosol)

47. enoyl-[acyl-carrier-protein] reductase (NADPH) (n-C16_1), EC 1.3.1.10
   H+ + trans-3-cis-9-palmitoleoyl-[acyl-carrier protein] + Nicotinamide adenine dinucleotide phosphate - reduced => Nicotinamide adenine dinucleotide phosphate + cis-hexadec-9-enoyl-[acyl-carrier protein] (n-C16_1)  (cytosol)

48. 3-oxoacyl-[acyl-carrier-protein] synthase (n-C18_1), EC 2.3.1.179
   H+ + Malonyl-[acyl-carrier protein] + cis-hexadec-9-enoyl-[acyl-carrier protein] (n-C16_1) => CO2 + 3-oxo-cis-vacc-11-enoyl-[acyl-carrier protein] + acyl carrier protein  (cytosol)

49. 3-oxoacyl-[acyl-carrier-protein] reductase (n-C18_1), EC 1.1.1.100
   H+ + Nicotinamide adenine dinucleotide phosphate - reduced + 3-oxo-cis-vacc-11-enoyl-[acyl-carrier protein] => (R)-3-hydroxy-cis-vacc-11-enoyl-[acyl-carrier protein] + Nicotinamide adenine dinucleotide phosphate  (cytosol)

50. 3-hydroxyacyl-[acyl-carrier-protein] dehydratase (n-C18_1), EC 4.2.1.61
   (R)-3-hydroxy-cis-vacc-11-enoyl-[acyl-carrier protein] => H2O + trans-3-cis-11-vacceoyl-[acyl-carrier protein]  (cytosol)

51. enoyl-[acyl-carrier-protein] reductase (NADPH) (n-C18_1), EC 1.3.1.10
   H+ + trans-3-cis-11-vacceoyl-[acyl-carrier protein] + Nicotinamide adenine dinucleotide phosphate - reduced => Nicotinamide adenine dinucleotide phosphate + cis-octadec-11-enoyl-[acyl-carrier protein] (n-C18_1)  (cytosol)

52. D-alanine-D-alanine ligase (reversible), EC 6.3.2.4
   ATP + 2 D-Alanine <=> ADP + H+ + Phosphate + D-Alanyl-D-alanine  (cytosol)

53. UDP-N-acetylmuramoyl-L-alanyl-D-glutamyl-meso-2,6-diaminopimeloyl-D-alanyl-D-alanine synthetase, EC 6.3.2.10
   ATP + D-Alanyl-D-alanine + UDP-N-acetylmuramoyl-L-alanyl-D-gamma-glutamyl-meso-2,6-diaminopimelate => ADP + H+ + Phosphate + UDP-N-acetylmuramoyl-L-alanyl-D-glutamyl-meso-2,6-diaminopimeloyl-D-alanyl-D-alanine  (cytosol)

54. phospho-N-acetylmuramoyl-pentapeptide-transferase (meso-2,6-diaminopimelate), EC 2.7.8.13
   Undecaprenyl phosphate + UDP-N-acetylmuramoyl-L-alanyl-D-glutamyl-meso-2,6-diaminopimeloyl-D-alanyl-D-alanine => UMP + Undecaprenyl-diphospho-N-acetylmuramoyl-L-alanyl-D-glutamyl-meso-2,6-diaminopimeloyl-D-alanyl-D-alanine  (cytosol)

55. UDP-N-acetylglucosamine-N-acetylmuramyl-(pentapeptide)pyrophosphoryl-undecaprenol N-acetylglucosamine transferase, EC 2.4.1.227
   Undecaprenyl-diphospho-N-acetylmuramoyl-L-alanyl-D-glutamyl-meso-2,6-diaminopimeloyl-D-alanyl-D-alanine + UDP-N-acetyl-D-glucosamine => H+ + UDP + Undecaprenyl-diphospho-N-acetylmuramoyl-(N-acetylglucosamine)-L-ala-D-glu-meso-2,6-diaminopimeloyl-D-ala-D-ala  (cytosol)

56. mannose-1-phosphate guanylyltransferase(GDP), EC 2.7.7.22
   H+ + GDP + D-Mannose 1-phosphate => Phosphate + GDP-D-mannose  (cytosol)

57. GDP-D-mannose dehydratase, EC 4.2.1.47
   GDP-D-mannose => H2O + GDP-4-dehydro-6-deoxy-D-mannose  (cytosol)

58. undecaprenyl-diphosphatase
   H2O + Undecaprenyl diphosphate => H+ + Phosphate + Undecaprenyl phosphate  (cytosol)

59. glucose-1-phosphate thymidylyltransferase, EC 2.7.7.24
   H+ + dTTP + D-Glucose 1-phosphate => Diphosphate + dTDPglucose  (cytosol)

60. dTDPglucose 4,6-dehydratase, EC 4.2.1.46
   dTDPglucose => H2O + dTDP-4-dehydro-6-deoxy-D-glucose  (cytosol)

61. dTDP-4-dehydrorhamnose 3,5-epimerase, EC 5.1.3.13
   dTDP-4-dehydro-6-deoxy-D-glucose => dTDP-4-dehydro-6-deoxy-L-mannose  (cytosol)

62. dTDP-4-dehydrorhamnose reductase, EC 1.1.1.133
   H+ + Nicotinamide adenine dinucleotide phosphate - reduced + dTDP-4-dehydro-6-deoxy-L-mannose => Nicotinamide adenine dinucleotide phosphate + dTDP-L-rhamnose  (cytosol)

63. myo-inositol 1-phosphatase, EC 3.1.3.25
   H2O + 1D-myo-Inositol 1-phosphate => Phosphate + myo-Inositol  (cytosol)

64. glucosamine-1-phosphate N-acetyltransferase, EC 2.3.1.157, 2.3.1.4
   Acetyl-CoA + D-Glucosamine 1-phosphate => H+ + Coenzyme A + N-Acetyl-D-glucosamine 1-phosphate  (cytosol)

65. UDP-N-acetylglucosamine diphosphorylase, EC 2.7.7.23
   H+ + UTP + N-Acetyl-D-glucosamine 1-phosphate => Diphosphate + UDP-N-acetyl-D-glucosamine  (cytosol)

66. UDP-N-acetylglucosamine 1-carboxyvinyltransferase, EC 2.5.1.7
   Phosphoenolpyruvate + UDP-N-acetyl-D-glucosamine => Phosphate + UDP-N-acetyl-3-O-(1-carboxyvinyl)-D-glucosamine  (cytosol)

67. UDP-N-acetylenolpyruvoylglucosamine reductase, EC 1.3.1.98
   H+ + Nicotinamide adenine dinucleotide phosphate - reduced + UDP-N-acetyl-3-O-(1-carboxyvinyl)-D-glucosamine => Nicotinamide adenine dinucleotide phosphate + UDP-N-acetylmuramate  (cytosol)

68. UDP-N-acetylmuramoyl-L-alanine synthetase, EC 6.3.2.8
   ATP + L-Alanine + UDP-N-acetylmuramate => ADP + H+ + Phosphate + UDP-N-acetylmuramoyl-L-alanine  (cytosol)

69. UDP-N-acetylmuramoyl-L-alanyl-D-glutamate synthetase, EC 6.3.2.9
   ATP + D-Glutamate + UDP-N-acetylmuramoyl-L-alanine => ADP + H+ + Phosphate + UDP-N-acetylmuramoyl-L-alanyl-D-glutamate  (cytosol)

70. UDP-N-acetylmuramoyl-L-alanyl-D-glutamyl-meso-2,6-diaminopimelate synthetase, EC 6.3.2.13
   ATP + meso-2,6-Diaminoheptanedioate + UDP-N-acetylmuramoyl-L-alanyl-D-glutamate => ADP + H+ + Phosphate + UDP-N-acetylmuramoyl-L-alanyl-D-gamma-glutamyl-meso-2,6-diaminopimelate  (cytosol)

Subsystem: Cell Envelope Biosynthesis